Phosphatidylcholine Biosynthesis PC(22:4(7Z,10Z,13Z,16Z)/18:3(6Z,9Z,12Z)) (SMP0150391)

Organism: Bos taurus
Category: Metabolite Pathway / Metabolic
Propagated by homology from SMP0014891

Summary:
Phosphatidylcholines (PC) are a class of phospholipids that incorporate a phosphocholine headgroup into a diacylglycerol backbone. They are the most abundant phospholipid in eukaryotic cell membranes and has both structural and signalling roles. In eukaryotes, there exist two phosphatidylcholine biosynthesis pathways: the Kennedy pathway and the methylation pathway. The Kennedy pathway begins with the direct phosphorylation of free choline into phosphocholine followed by conversion into CDP-choline and subsequently phosphatidylcholine. It is the major synthesis route in animals. The methylation pathway involves the 3 successive methylations of phosphatidylethanolamine to form phosphatidylcholine. The first reaction of the Kennedy pathway involves the cytosol-localized enzyme choline/ethanolamine kinase catalyzing the conversion of choline into phosphocholine. Second, choline-phosphate cytidylyltransferase, localized to the endoplasmic reticulum membrane, catalyzes the conversion of phosphocholine to CDP-choline. Last, choline/ethanolaminephosphotransferase catalyzes phosphatidylcholine biosynthesis from CDP-choline. It requires either magnesium or manganese ions as cofactors. A parallel Kennedy pathway forms phosphatidylethanolamine from ethanolamine - the only difference being a different enzyme, ethanolamine-phosphate cytidylyltransferase, catalyzing the second step. Phosphatidylethanolamine is also synthesized from phosphatidylserine in the mitochondrial membrane by phosphatidylserine decarboxylase. Phosphatidylethanolamine funnels into the methylation pathway in which phosphatidylethanolamine N-methyltransferase (PEMT) then catalyzes three sequential N-methylation steps to convert phosphatidylethanolamine to phosphatidylcholine. PEMT uses S-adenosyl-L-methionine as a methyl donor.

Reactions among these elements:
1. Ethanolamine + Adenosine triphosphate => O-Phosphoethanolamine + Adenosine diphosphate + Hydrogen Ion; enzyme: Choline/ethanolamine kinase
2. Cytidine triphosphate + O-Phosphoethanolamine => Pyrophosphate + CDP-ethanolamine; enzyme: Ethanolamine-phosphate cytidylyltransferase (PCYT2)
3. CDP-ethanolamine + DG(22:4(7Z,10Z,13Z,16Z)/18:3(6Z,9Z,12Z)/0:0) => Cytidine monophosphate + PE(22:4(7Z,10Z,13Z,16Z)/18:3(6Z,9Z,12Z)); enzyme: Choline/ethanolaminephosphotransferase
4. S-Adenosylmethionine + PE(22:4(7Z,10Z,13Z,16Z)/18:3(6Z,9Z,12Z)) => S-Adenosylhomocysteine + PE-NMe(22:4(7Z,10Z,13Z,16Z)/18:3(6Z,9Z,12Z)); enzyme: Phosphatidylethanolamine N-methyltransferase
5. PE-NMe(22:4(7Z,10Z,13Z,16Z)/18:3(6Z,9Z,12Z)) + S-Adenosylmethionine => PE-NMe2(22:4(7Z,10Z,13Z,16Z)/18:3(6Z,9Z,12Z)) + S-Adenosylhomocysteine; enzyme: Phosphatidylethanolamine N-methyltransferase
6. S-Adenosylmethionine + PE-NMe2(22:4(7Z,10Z,13Z,16Z)/18:3(6Z,9Z,12Z)) => S-Adenosylhomocysteine + PC(22:4(7Z,10Z,13Z,16Z)/18:3(6Z,9Z,12Z)); enzyme: Phosphatidylethanolamine N-methyltransferase
7. Choline + Adenosine triphosphate => Phosphorylcholine + Adenosine diphosphate; enzyme: Choline/ethanolamine kinase
8. Phosphorylcholine + Cytidine triphosphate + Hydrogen Ion => CDP-Choline + Pyrophosphate; enzyme: Choline-phosphate cytidylyltransferase (PCYT2)
9. CDP-Choline + DG(22:4(7Z,10Z,13Z,16Z)/18:3(6Z,9Z,12Z)/0:0) => Cytidine monophosphate + Hydrogen Ion + PC(22:4(7Z,10Z,13Z,16Z)/18:3(6Z,9Z,12Z)); enzyme: Choline/ethanolaminephosphotransferase
10. Phosphorylcholine => CDP-Choline; enzyme: Choline-phosphate cytidylyltransferase A (PCYT2)
11. PS(22:4(7Z,10Z,13Z,16Z)/18:3(6Z,9Z,12Z)) => PE(22:4(7Z,10Z,13Z,16Z)/18:3(6Z,9Z,12Z)) + Carbon dioxide; enzyme: Phosphatidylserine decarboxylase

Proteins:
Ethanolamine-phosphate cytidylyltransferase (PCYT2, Q5EA75); Phosphatidylethanolamine N-methyltransferase (PEMT, Q7YRH6); Choline-phosphate cytidylyltransferase; Choline/ethanolamine kinase; Choline/EthanolaminePhosphoTransferase

Genes in the diagram:
CHKA, CHPT1

Metabolites:
Adenosine diphosphate; Adenosine triphosphate; Carbon dioxide; CDP-Choline; CDP-ethanolamine; Choline; Cytidine monophosphate; Cytidine triphosphate; DG(22:4(7Z,10Z,13Z,16Z)/18:3(6Z,9Z,12Z)/0:0); Ethanolamine; Hydrogen Ion; O-Phosphoethanolamine; PC(22:4(7Z,10Z,13Z,16Z)/18:3(6Z,9Z,12Z)); PE(22:4(7Z,10Z,13Z,16Z)/18:3(6Z,9Z,12Z)); PE-NMe(22:4(7Z,10Z,13Z,16Z)/18:3(6Z,9Z,12Z)); PE-NMe2(22:4(7Z,10Z,13Z,16Z)/18:3(6Z,9Z,12Z)); Phosphorylcholine; PS(22:4(7Z,10Z,13Z,16Z)/18:3(6Z,9Z,12Z)); Pyrophosphate; S-Adenosylhomocysteine; S-Adenosylmethionine

References:
PMID 16305752, PMID 19393038, PMID 6859873